One subsystem of Lactobacillus casei ATCC 334 (Tjmoutinho/Lactobacillus), a genome-scale metabolic model of Lacticaseibacillus paracasei ATCC 334: 3 reactions and 2 genes.
The model file names no subsystems; reactions are grouped by the subsystem or pathway that their identifiers have in BiGG, VMH, KEGG or MetaCyc, so a group may be only a fragment of its pathway.

1. (S)-malate hydro-lyase (fumarate-forming), EC 4.2.1.2
   L-Malate ⇌ H2O + Fumarate  (cytosol)
   Genes: 321967_._11_._peg_._2367

2. 3-Carboxy-1-hydroxypropyl-ThPP:lipoamde, EC 1.2.4.2
   Lipoamide + 3-Carboxy-1-hydroxypropyl-ThPP ⇌ TPP + S-Succinyldihydrolipoamide  (cytosol)
   Genes: 321967_._11_._peg_._453

3. 2-Oxoglutarate:Thiamin diphosphate 2-oxidoreductase(decarboxylating, EC 1.2.4.2
   2-Oxoglutarate + TPP + H+ → CO2 + 3-Carboxy-1-hydroxypropyl-ThPP  (cytosol)
   Genes: 321967_._11_._peg_._453

Subsystem: Citrate cycle (TCA cycle)